AGORA2 Helicobacter pylori GAM114Ai: Phenylalanine metabolism
Organism: Helicobacter pylori GAM114Ai
10 reactions and 12 genes.
Reactions are grouped by the subsystem they have in other AGORA2 strains.

- D-Erythrose 4-phosphate + H2O + Phosphoenolpyruvate -> 2-Dehydro-3-deoxy-D-arabino-heptonate 7-phosphate + phosphate in the cytoplasm. 3-deoxy-D-arabino-heptulosonate 7-phosphate synthetase (EC 4.1.2.15), encoded by HMPREF1396_RS03345 and unknown genes.
- 2-Dehydro-3-deoxy-D-arabino-heptonate 7-phosphate -> 3-Dehydroquinate + phosphate in the cytoplasm. 3-dehydroquinate synthase (EC 4.2.3.4), encoded by WP_001931731.1 or HMPREF1396_RS09835.
- 3-Dehydroquinate -> 3-Dehydroshikimate + H2O in the cytoplasm. 3-dehydroquinate dehydratase, irreversible (EC 4.2.1.10), encoded by HMPREF1396_RS09215 or WP_000699284.1.
- 3-Dehydroshikimate + H+ + NADPH <-> NADP+ + Shikimate in the cytoplasm. shikimate dehydrogenase (EC 1.1.1.25), encoded by HMPREF1396_RS03710 or WP_001930634.1.
- ATP + Shikimate -> ADP + H+ + Shikimate 5-phosphate in the cytoplasm. shikimate kinase (EC 2.7.1.71), encoded by 1159024.3.960_1.peg.
- Phosphoenolpyruvate + Shikimate 5-phosphate <-> 5-O-(1-Carboxyvinyl)-3-phosphoshikimate + phosphate in the cytoplasm. 3-phosphoshikimate 1-carboxyvinyltransferase (EC 2.5.1.19), encoded by 1159024.3.1582_6.peg.
- 5-O-(1-Carboxyvinyl)-3-phosphoshikimate -> chorismate + phosphate in the cytoplasm. chorismate synthase (EC 4.2.3.5), encoded by 1159024.3.600_9.peg.
- chorismate -> Prephenate in the cytoplasm. chorismate mutase (EC 5.4.99.5), encoded by 1159024.3.776_10.peg.
- L-Arogenate + Oxaloacetate <-> L-aspartate + Prephenate in the cytoplasm. L-arogenate:2-oxoglutarate aminotransferase (EC 2.6.1.57), encoded by 1159024.3.591_21.peg.
- 2-Oxoglutarate + L-phenylalanine <-> L-glutamate + keto-phenylpyruvate in the cytoplasm. Phenylalanine Transaminase (EC 2.6.1.1, 2.6.1.42, 2.6.1.5, 2.6.1.57, 2.6.1.58, 2.6.1.9), encoded by 1159024.3.591_21.peg.